Cardiolipin Biosynthesis CL(i-12:0/18:0/i-19:0/i-19:0) (SMP0239999)

Organism: Homo sapiens
Category: Metabolite Pathway / Metabolic

Summary:
Cardiolipin (CL) is an important component of the inner mitochondrial membrane where it constitutes about 20% of the total lipid composition. It is essential for the optimal function of numerous enzymes that are involved in mitochondrial energy metabolism (Wikipedia). Cardiolipin biosynthesis occurs mainly in the mitochondria, but there also exists an alternative synthesis route for CDP-diacylglycerol that takes place in the endoplasmic reticulum. This second route may supplement this pathway. All membrane-localized enzymes are coloured dark green in the image. First, dihydroxyacetone phosphate (or glycerone phosphate) from glycolysis is used by the cytosolic enzyme glycerol-3-phosphate dehydrogenase [NAD(+)] to synthesize sn-glycerol 3-phosphate. Second, the mitochondrial outer membrane enzyme glycerol-3-phosphate acyltransferase esterifies an acyl-group to the sn-1 position of sn-glycerol 3-phosphate to form 1-acyl-sn-glycerol 3-phosphate (lysophosphatidic acid or LPA). Third, the enzyme 1-acyl-sn-glycerol-3-phosphate acyltransferase converts LPA into phosphatidic acid (PA or 1,2-diacyl-sn-glycerol 3-phosphate) by esterifying an acyl-group to the sn-2 position of the glycerol backbone. PA is then transferred to the inner mitochondrial membrane to continue cardiolipin synthesis. Fourth, magnesium-dependent phosphatidate cytidylyltransferase catalyzes the conversion of PA into CDP-diacylglycerol. Fifth, CDP-diacylglycerol--glycerol-3-phosphate 3-phosphatidyltransferase synthesizes phosphatidylglycerophosphate (PGP). Sixth, phosphatidylglycerophosphatase and protein-tyrosine phosphatase dephosphorylates PGP to form phosphatidylglycerol (PG). Last, cardiolipin synthase catalyzes the synthesis of cardiolipin by transferring a phosphatidyl group from a second CDP-diacylglycerol to PG. It requires a divalent metal cation cofactor.

Reactions among these elements:
1. Dihydroxyacetone phosphate + NADH => Glycerol 3-phosphate + NAD; enzyme: Glycerol-3-phosphate dehydrogenase [NAD(+)], cytoplasmic (GPD1)
2. Isododecanoyl-CoA + Glycerol 3-phosphate => Coenzyme A + LysoPA(i-12:0/0:0); enzyme: Glycerol-3-phosphate acyltransferase (GPAM)

Proteins:
Glycerol-3-phosphate dehydrogenase [NAD(+)], cytoplasmic (GPD1, P21695); 1-Acyl-sn-glycerol-3-phosphate acyltransferase epsilon (AGPAT5, Q9NUQ2); Phosphatidate cytidylyltransferase 2 (CDS2, O95674); CDP-diacylglycerol--glycerol-3-phosphate 3-phosphatidyltransferase, mitochondrial (PGS1, Q32NB8); Phosphatidylglycerophosphatase and protein-tyrosine phosphatase 1 (PTPMT1, Q8WUK0); Cardiolipin synthase (CRLS1, Q9UJA2); Glycerol-3-phosphate acyltransferase

Genes in the diagram:
GPAM

Metabolites:
CDP-DG(i-19:0/i-19:0); Coenzyme A; Cytidine monophosphate; Cytidine triphosphate; Dihydroxyacetone phosphate; Glycerol 3-phosphate; Hydrogen Ion; Isododecanoyl-CoA; LysoPA(i-12:0/0:0); NAD; NADH; PG(16:0/16:0); Phosphate; Pyrophosphate; Stearoyl-CoA; Water

References:
PMID 16678169, PMID 21173190, PMID 22409430, PMID 16460752, PMID 24549054, PMID 7772607, PMID 14702039, PMID 17974005